AGORA2 Salmonella enterica subsp enterica serovar Enteritidis str CHS4: Glutathione metabolism
Organism: Salmonella enterica subsp enterica serovar Enteritidis str CHS4
13 reactions and 24 genes.

- L-cysteinylglycine + H2O => L-cysteine + Glycine in the cytosol. Alanyl Aminopeptidase (Cys-Gly) (EC 3.4.11.1, 3.4.11.2, 3.4.11.23, 3.4.13.-, 3.4.13.18), encoded by (SEEECHS4_RS24460 or WP_001018214.1) or SEEECHS4_RS43005 or SEEECHS4_RS41580 or SEEECHS4_RS29825 or SEEECHS4_RS26150 or (SEEECHS4_RS38595 or WP_000133534.1) or (SEEECHS4_RS26150 or SEEECHS4_RS42815).
- ATP + L-cysteine + L-glutamate => ADP + gamma-L-Glutamyl-L-cysteine + H+ + phosphate in the cytosol. Gamma-Glutamylcysteine Synthetase (EC 6.3.2.2), encoded by SEEECHS4_RS37160 or WP_000611821.1 or WP_001196907.1.
- ATP + gamma-L-Glutamyl-L-cysteine + Glycine => ADP + Reduced glutathione + H+ + phosphate in the cytosol. Glutathione Synthetase (EC 6.3.2.3), encoded by WP_000593248.1 or SEEECHS4_RS35235.
- 15(S)-HPETE(1-) + 2 Reduced glutathione <=> Oxidized glutathione + H2O + (15S)-15-Hydroxy-5,8,11-cis-13-trans-eicosatetraenoate in the cytosol. Glutathione: 15-HPETE oxidoreductase, encoded by WP_001181567.1 or SEEECHS4_RS40100.
- 2 Reduced glutathione + NADP+ <=> Oxidized glutathione + H+ + NADPH in the cytosol. glutathione disulfide reductase (EC 1.8.1.7), encoded by SEEECHS4_RS30890.
- 2 Reduced glutathione + Hydrogen peroxide => Oxidized glutathione + 2 H2O in the cytosol. Glutathione Peroxidase (EC 1.11.1.9), encoded by (WP_001181567.1 or SEEECHS4_RS40100) or (WP_001181567.1 or SEEECHS4_RS40100).
- (gamma-Glutamylcysteine)n-glycine + Reduced glutathione <=> [Glu(-Cys)]n+1-Gly + Glycine in the cytosol. Glutathione:poly(4-glutamyl-cysteinyl)glycine 4-glutamylcysteinyltransferase, encoded by WP_000805107.1.
- gamma-L-Glutamyl-L-cysteine => 5-oxoprolinate + L-cysteine in the cytosol. (5-L-Glutamyl)-L-Amino-Acid 5-Glutamyltransferase (Cyclizing) (EC 2.3.2.4), encoded by WP_001219167.1.
- 5-oxoprolinate + ATP + 2 H2O => ADP + L-glutamate + H+ + phosphate in the cytosol. 5-Oxoproline Amidohydrolase (ATP-Hydrolysing) (Ir) (EC 3.5.2.9), encoded by SEEECHS4_RS35155 or WP_000105553.1.
- L-3-Cyanoalanine + L-glutamate + H+ <=> gamma-Glutamyl-beta-cyanoalanine + H2O in the cytosol. (5-Glutamyl)-peptide:amino-acid 5-glutamyltransferase (EC 2.3.2.2), encoded by SEEECHS4_RS30665.
- L-3-Cyanoalanine + L-glutamate + 2 H+ => gamma-Glutamyl-3-aminopropiononitrile + CO2 + H2O in the cytosol. (5-Glutamyl)-peptide:amino-acid 5-glutamyltransferase (EC 2.3.2.2), encoded by SEEECHS4_RS30665.
- L-cysteinylglycine + L-glutamate => Reduced glutathione + H2O in the cytosol. Gamma-glutamyltransferase (EC 2.3.2.2), encoded by SEEECHS4_RS30665.
- N1,N8-Bis(glutathionyl)spermidine + Hydroperoxide <=> H2O + ROH + Trypanothione disulfide in the cytosol. trypanothione:hydroperoxide oxidoreductase, encoded by WP_001068686.1 or WP_000152297.1.

Genes: SEEECHS4_RS30665, SEEECHS4_RS24460, WP_001018214.1, SEEECHS4_RS43005, SEEECHS4_RS41580, SEEECHS4_RS29825, SEEECHS4_RS26150, SEEECHS4_RS38595, WP_000133534.1, SEEECHS4_RS42815, SEEECHS4_RS37160, WP_000611821.1, WP_001196907.1, WP_001181567.1, SEEECHS4_RS40100, SEEECHS4_RS30890, WP_000593248.1, SEEECHS4_RS35235, SEEECHS4_RS35155, WP_000105553.1, WP_000805107.1, WP_001068686.1, WP_000152297.1, WP_001219167.1